filtered-Reactions.tbl (DriesClose/Validation-PaRMMoSaHN): trehalose degradation II (cytosolic)
Organism: an organism or community that the file does not name
3 reactions and 1 gene.

- D-Glucose + ATP => H+ + ADP + D-glucose-6-phosphate in the cytosol. ATP:D-glucose 6-phosphotransferase (EC 2.7.1.1, 2.7.1.2), encoded by KDHFCO_11945.
- beta-D-Glucose + ATP => H+ + ADP + beta-D-Glucose 6-phosphate in the cytosol. ATP:beta-D-glucose 6-phosphotransferase (EC 2.7.1.1, 2.7.1.2), encoded by KDHFCO_11945.
- ATP + ALPHA-D-GLUCOSE => H+ + ADP + 6-O-phosphonato-alpha-D-glucopyranose in the cytosol. ATP:alpha-D-glucose 6-phosphotransferase (EC 2.7.1.1, 2.7.1.2), encoded by KDHFCO_11945.